. (ModelSEED/MicrobiomeNotebooks): Phenylalanine metabolism
Organism: Butyricimonas virosa DSM 23226
5 reactions and 7 genes.
The model file names no subsystems; reactions are grouped by the subsystem or pathway that their identifiers have in BiGG, VMH, KEGG or MetaCyc, so a group may be only a fragment of its pathway.

reaction | equation | compartment | EC | gene rule | PMID
rxn01843_c0: 2-phenylacetamide amidohydrolase | H2O + H+ + 2-Phenylacetamide <-> NH3 + PACT | cytosol | 3.5.1.4 | DKBBKL_18060 | -
rxn01895_c0: 2-Hydroxy-6-oxonona-2,4-diene-1,9-dioate succinylhydrolase | H2O + 2-Hydroxy-6-oxonona-2,4-diene-1,9-dioate -> Succinate + H+ + Oxopent-4-enoate | cytosol | 3.7.1.-, 3.7.1.14 | DKBBKL_10500 | -
rxn04604_c0: 2-hydroxy-6-ketononotrienedioate hydrolase | H2O + 2-Hydroxy-6-ketononatrienedioate -> H+ + Fumarate + Oxopent-4-enoate | cytosol | 3.7.1.-, 3.7.1.14 | DKBBKL_10500 | -
rxn04750_c0: (S)-3-hydroxyacyl-CoA:NAD+ oxidoreductase | NAD + 4 H+ + (3S)-3-Hydroxyadipyl-CoA <-> NADH + 3-Oxoadipyl-CoA | cytosol | 1.1.1.157, 1.1.1.35 | DKBBKL_03430 | -
rxn00493_c0: L-Phenylalanine:2-oxoglutarate aminotransferase | 2-Oxoglutarate + L-Phenylalanine <-> L-Glutamate + Phenylpyruvate | cytosol | 2.6.1.1, 2.6.1.5, 2.6.1.57 | DKBBKL_02175 or DKBBKL_19765 or DKBBKL_01700 or DKBBKL_06300 | -